One subsystem of Path2Models BMID000000142136, a genome-scale metabolic model of Mycobacterium tuberculosis (strain CCDC5180): 2 reactions and 3 genes.
The model assigns no subsystems; reactions are grouped by the KEGG pathway of their KEGG reaction, so a group may be only a fragment of its pathway. Arrows are two-way because the pipeline did not curate directions.

1. 1-hydroxymethylnaphthalene:NAD+ oxidoreductase, EC 1.1.1.1
   H(+) + NADH(2-) + 1-naphthaldehyde <-> (1-naphthyl)methanol + NAD(+)  (intracellular)
   Genes: CCDC5180_0696 or CCDC5180_1697 or CCDC5180_2807

2. (2-naphthyl)methanol:NAD+ oxidoreductase, EC 1.1.1.1, 1.1.1.90
   H(+) + NADH(2-) + 2-naphthaldehyde <-> (2-naphthyl)methanol + NAD(+)  (intracellular)
   Genes: CCDC5180_0696 or CCDC5180_1697 or CCDC5180_2807

Subsystem: Naphthalene degradation